Cationic antimicrobial peptide (CAMP) resistance - Burkholderia pseudomallei HBPUB10134a
KEGG pathway bpsh01503
Organism: Burkholderia pseudomallei HBPUB10134a (Prokaryotes > Bacteria > Betaproteobacteria > Burkholderia)
Genes are placed on KEGG's reference pathway by orthology. The organism may not use every step.
Class: Human Diseases > Drug resistance: antimicrobial

[Interactions and regulation (reference wiring, genes placed by orthology)]
- mexA binds DR55_305 [acrB].
- The complex of mexA + DR55_305 [acrB] binds DR55_1409 [tolC]/DR55_3175 [tolC]/DR55_3996 [tolC].
- lpxA activates KDO2-lipid A.

[Genes]
- arnC (DR55_2587): undecaprenyl-phosphate 4-deoxy-4-formamido-L-arabinose transferase [K10012; EC 2.4.2.53]
- DR55_2584: polysaccharide deacetylase family protein [K13014; EC 3.5.1.-]
- DR55_261: N-acetylmuramoyl-L-alanine amidase family protein [K01448; EC 3.5.1.28]
- DR55_2083: peptidase Do family protein [K04771; EC 3.4.21.107]
- DR55_311: peptidase Do family protein [K04771; EC 3.4.21.107]
- DR55_3117: PDZ domain protein [K04771; EC 3.4.21.107]
- dsbA (DR55_704): disulfide interchange protein DsbA [K03673; EC 1.8.4.15]
- DR55_2334: cyclophilin type peptidyl-prolyl cis-trans isomerase/CLD family protein [K03767; EC 5.2.1.8]
- mexA (DR55_306): multidrug resistance protein mexA [K03585]
- DR55_305: RND transporter, hydrophobe/amphiphile efflux-1 family protein [K18138]
- DR55_1409: outer membrane efflux family protein [K12340]
- DR55_3175: putative outer membrane efflux protein [K12340]
- DR55_3996: outer membrane efflux family protein [K12340]
- lpxA (DR55_2436): acyl-[acyl-carrier-protein]-UDP-N-acetylglucosamine O-acyltransferase [K00677; EC 2.3.1.129]
